# Cardiolipin Biosynthesis CL(i-14:0/18:0/19:0/i-19:0) (SMP0320580)

Organism: Mus musculus
Category: Metabolite Pathway / Metabolic

## Description
Cardiolipin (CL) is an important component of the inner mitochondrial membrane where it constitutes about 20% of the total lipid composition. It is essential for the optimal function of numerous enzymes that are involved in mitochondrial energy metabolism (Wikipedia). Cardiolipin biosynthesis occurs mainly in the mitochondria, but there also exists an alternative synthesis route for CDP-diacylglycerol that takes place in the endoplasmic reticulum. This second route may supplement this pathway. All membrane-localized enzymes are coloured dark green in the image. First, dihydroxyacetone phosphate (or glycerone phosphate) from glycolysis is used by the cytosolic enzyme glycerol-3-phosphate dehydrogenase [NAD(+)] to synthesize sn-glycerol 3-phosphate. Second, the mitochondrial outer membrane enzyme glycerol-3-phosphate acyltransferase esterifies an acyl-group to the sn-1 position of sn-glycerol 3-phosphate to form 1-acyl-sn-glycerol 3-phosphate (lysophosphatidic acid or LPA). Third, the enzyme 1-acyl-sn-glycerol-3-phosphate acyltransferase converts LPA into phosphatidic acid (PA or 1,2-diacyl-sn-glycerol 3-phosphate) by esterifying an acyl-group to the sn-2 position of the glycerol backbone. PA is then transferred to the inner mitochondrial membrane to continue cardiolipin synthesis. Fourth, magnesium-dependent phosphatidate cytidylyltransferase catalyzes the conversion of PA into CDP-diacylglycerol. Fifth, CDP-diacylglycerol--glycerol-3-phosphate 3-phosphatidyltransferase synthesizes phosphatidylglycerophosphate (PGP). Sixth, phosphatidylglycerophosphatase and protein-tyrosine phosphatase dephosphorylates PGP to form phosphatidylglycerol (PG). Last, cardiolipin synthase catalyzes the synthesis of cardiolipin by transferring a phosphatidyl group from a second CDP-diacylglycerol to PG. It requires a divalent metal cation cofactor.

## Reactions among these elements
1. Dihydroxyacetone phosphate + NADH => Glycerol 3-phosphate + NAD; enzyme: Glycerol-3-phosphate dehydrogenase [NAD(+)], cytoplasmic (Gpd1)
2. Isotetradecanoyl-CoA + Glycerol 3-phosphate => Coenzyme A + LysoPA(i-14:0/0:0); enzyme: Glycerol-3-phosphate acyltransferase

## Proteins
Glycerol-3-phosphate dehydrogenase [NAD(+)], cytoplasmic (Gpd1, P13707); Glycerol-3-phosphate dehydrogenase [NAD(+)], cytoplasmic (Gpd1, Q5DTS5); 1-Acyl-sn-glycerol-3-phosphate acyltransferase epsilon (Agpat5, Q9D1E8); 1-acyl-sn-glycerol-3-phosphate acyltransferase epsilon (Agpat5, Q8CGN6); Phosphatidate cytidylyltransferase 2 (Cds2, Q99L43); Phosphatidate cytidylyltransferase 2 (Cds2, Q6NSU1); CDP-diacylglycerol--glycerol-3-phosphate 3-phosphatidyltransferase, mitochondrial (Pgs1, Q8BHF7); CDP-diacylglycerol--glycerol-3-phosphate 3-phosphatidyltransferase, mitochondrial (Pgs1, Q8R4R7); Phosphatidylglycerophosphatase and protein-tyrosine phosphatase 1 (Ptpmt1, Q66GT5); Phosphatidylglycerophosphatase and protein-tyrosine phosphatase 1 (Ptpmt1, Q9D622); Glycerol-3-phosphate acyltransferase; Cardiolipin synthase

## Genes in the diagram
Gpam, Crls1

## Metabolites
Coenzyme A; Cytidine monophosphate; Cytidine triphosphate; Dihydroxyacetone phosphate; Glycerol 3-phosphate; Hydrogen Ion; Isotetradecanoyl-CoA; LysoPA(i-14:0/0:0); NAD; NADH; PG(16:0/16:0); Phosphate; Pyrophosphate; Stearoyl-CoA; Water

## References
PMID 3027100, PMID 3755721, PMID 3015943, PMID 1721057, PMID 16682971, PMID 16141072